One subsystem of Lu2021-Genome scale metabolic models for yeast species of clade Pichiaceae (rpazuki/Organisms-Of-Interest), a genome-scale metabolic model of an organism or community that the file does not name: 176 reactions and 16 genes (part 1 of 2).

1. myo-inositol-1-phosphate synthase, EC 5.5.1.4
   D-glucose 6-phosphate -> 1D-myo-inositol 1-phosphate  (cytoplasm)
   Genes: YJL153C [Komagataella_pastoris@Seq_933]
   MetaNetX MNXR101571

2. myo-inositol 1-phosphatase, EC 3.1.3.25
   1D-myo-inositol 1-phosphate + H2O -> myo-inositol + phosphate  (cytoplasm)
   Genes: YHR046C [Komagataella_pastoris@Seq_2797]
   Evidence: PMID 10844654
   KEGG R01185; MetaNetX MNXR101570

3. triose-phosphate isomerase, EC 5.3.1.1
   dihydroxyacetone phosphate <-> glyceraldehyde 3-phosphate  (cytoplasm)
   Genes: YDR050C [Komagataella_pastoris@Seq_965]
   Evidence: PMID 6759603
   MetaNetX MNXR104918

4. phosphatidylinositol 4-kinase (1-16:0, 2-16:1), vacuolar membrane, EC 2.7.1.67
   1-phosphatidyl-1D-myo-inositol (1-16:0, 2-16:1) + ATP -> H+ + ADP + 1-phosphatidyl-1D-myo-inositol 4-phosphate (1-16:0, 2-16:1)  (vacuolar membrane)
   Genes: YJL100W [Komagataella_pastoris@Seq_6]
   Evidence: PMID 22345606

5. phosphatidylinositol 4-kinase (1-16:1, 2-16:1), vacuolar membrane, EC 2.7.1.67
   ATP + 1-phosphatidyl-1D-myo-inositol (1-16:1, 2-16:1) -> H+ + ADP + 1-phosphatidyl-1D-myo-inositol 4-phosphate (1-16:1, 2-16:1)  (vacuolar membrane)
   Genes: YJL100W [Komagataella_pastoris@Seq_6]
   Evidence: PMID 22345606

6. phosphatidylinositol 4-kinase (1-18:0, 2-16:1), vacuolar membrane, EC 2.7.1.67
   ATP + 1-phosphatidyl-1D-myo-inositol (1-18:0, 2-16:1) -> H+ + ADP + 1-phosphatidyl-1D-myo-inositol 4-phosphate (1-18:0, 2-16:1)  (vacuolar membrane)
   Genes: YJL100W [Komagataella_pastoris@Seq_6]
   Evidence: PMID 22345606

7. phosphatidylinositol 4-kinase (1-18:1, 2-16:1), vacuolar membrane, EC 2.7.1.67
   ATP + 1-phosphatidyl-1D-myo-inositol (1-18:1, 2-16:1) -> H+ + ADP + 1-phosphatidyl-1D-myo-inositol 4-phosphate (1-18:1, 2-16:1)  (vacuolar membrane)
   Genes: YJL100W [Komagataella_pastoris@Seq_6]
   Evidence: PMID 22345606

8. phosphatidylinositol 4-kinase (1-16:0, 2-18:1), vacuolar membrane, EC 2.7.1.67
   ATP + 1-phosphatidyl-1D-myo-inositol (1-16:0, 2-18:1) -> H+ + ADP + 1-phosphatidyl-1D-myo-inositol 4-phosphate (1-16:0, 2-18:1)  (vacuolar membrane)
   Genes: YJL100W [Komagataella_pastoris@Seq_6]
   Evidence: PMID 22345606

9. phosphatidylinositol 4-kinase (1-16:1, 2-18:1), vacuolar membrane, EC 2.7.1.67
   ATP + 1-phosphatidyl-1D-myo-inositol (1-16:1, 2-18:1) -> H+ + ADP + 1-phosphatidyl-1D-myo-inositol 4-phosphate (1-16:1, 2-18:1)  (vacuolar membrane)
   Genes: YJL100W [Komagataella_pastoris@Seq_6]
   Evidence: PMID 22345606

10. phosphatidylinositol 4-kinase (1-18:0, 2-18:1), vacuolar membrane, EC 2.7.1.67
   ATP + 1-phosphatidyl-1D-myo-inositol (1-18:0, 2-18:1) -> H+ + ADP + 1-phosphatidyl-1D-myo-inositol 4-phosphate (1-18:0, 2-18:1)  (vacuolar membrane)
   Genes: YJL100W [Komagataella_pastoris@Seq_6]
   Evidence: PMID 22345606

11. phosphatidylinositol 4-kinase (1-18:1, 2-18:1), vacuolar membrane, EC 2.7.1.67
   ATP + 1-phosphatidyl-1D-myo-inositol (1-18:1, 2-18:1) -> H+ + ADP + 1-phosphatidyl-1D-myo-inositol 4-phosphate (1-18:1, 2-18:1)  (vacuolar membrane)
   Genes: YJL100W [Komagataella_pastoris@Seq_6]
   Evidence: PMID 22345606

12. phosphatidylinositol 3-kinase (1-16:0, 2-16:1), vacuolar membrane, EC 2.7.1.137, 2.7.11.1
   1-phosphatidyl-1D-myo-inositol (1-16:0, 2-16:1) + ATP -> H+ + ADP + 1-phosphatidyl-1D-myo-inositol 3-phosphate (1-16:0, 2-16:1)  (vacuolar membrane)
   Genes: YBR097W [Komagataella_pastoris@Seq_3819] and YLR240W [Komagataella_pastoris@Seq_818]
   Evidence: PMID 22345606

13. PI 3-P 5-kinase (1-16:0, 2-16:1), vacuolar membrane, EC 2.7.1.150
   ATP + 1-phosphatidyl-1D-myo-inositol 3-phosphate (1-16:0, 2-16:1) -> H+ + ADP + 1-phosphatidyl-1D-myo-inositol 3,5-bisphosphate (1-16:0, 2-16:1)  (vacuolar membrane)
   Genes: YFR019W [Komagataella_pastoris@Seq_1461]
   Evidence: PMID 22345606

14. phosphatidylinositol 3-kinase (1-16:1, 2-16:1), vacuolar membrane, EC 2.7.1.137, 2.7.11.1
   ATP + 1-phosphatidyl-1D-myo-inositol (1-16:1, 2-16:1) -> H+ + ADP + 1-phosphatidyl-1D-myo-inositol 3-phosphate (1-16:1, 2-16:1)  (vacuolar membrane)
   Genes: YBR097W [Komagataella_pastoris@Seq_3819] and YLR240W [Komagataella_pastoris@Seq_818]
   Evidence: PMID 22345606

15. PI 3-P 5-kinase (1-16:1, 2-16:1), vacuolar membrane, EC 2.7.1.150
   ATP + 1-phosphatidyl-1D-myo-inositol 3-phosphate (1-16:1, 2-16:1) -> H+ + ADP + 1-phosphatidyl-1D-myo-inositol 3,5-bisphosphate (1-16:1, 2-16:1)  (vacuolar membrane)
   Genes: YFR019W [Komagataella_pastoris@Seq_1461]
   Evidence: PMID 22345606

16. phosphatidylinositol 3-kinase (1-18:0, 2-16:1), vacuolar membrane, EC 2.7.1.137, 2.7.11.1
   ATP + 1-phosphatidyl-1D-myo-inositol (1-18:0, 2-16:1) -> H+ + ADP + 1-phosphatidyl-1D-myo-inositol 3-phosphate (1-18:0, 2-16:1)  (vacuolar membrane)
   Genes: YBR097W [Komagataella_pastoris@Seq_3819] and YLR240W [Komagataella_pastoris@Seq_818]
   Evidence: PMID 22345606

17. PI 3-P 5-kinase (1-18:0, 2-16:1), vacuolar membrane, EC 2.7.1.150
   ATP + 1-phosphatidyl-1D-myo-inositol 3-phosphate (1-18:0, 2-16:1) -> H+ + ADP + 1-phosphatidyl-1D-myo-inositol 3,5-bisphosphate (1-18:0, 2-16:1)  (vacuolar membrane)
   Genes: YFR019W [Komagataella_pastoris@Seq_1461]
   Evidence: PMID 22345606

18. phosphatidylinositol 3-kinase (1-18:1, 2-16:1), vacuolar membrane, EC 2.7.1.137, 2.7.11.1
   ATP + 1-phosphatidyl-1D-myo-inositol (1-18:1, 2-16:1) -> H+ + ADP + 1-phosphatidyl-1D-myo-inositol 3-phosphate (1-18:1, 2-16:1)  (vacuolar membrane)
   Genes: YBR097W [Komagataella_pastoris@Seq_3819] and YLR240W [Komagataella_pastoris@Seq_818]
   Evidence: PMID 22345606

19. PI 3-P 5-kinase (1-18:1, 2-16:1), vacuolar membrane, EC 2.7.1.150
   ATP + 1-phosphatidyl-1D-myo-inositol 3-phosphate (1-18:1, 2-16:1) -> H+ + ADP + 1-phosphatidyl-1D-myo-inositol 3,5-bisphosphate (1-18:1, 2-16:1)  (vacuolar membrane)
   Genes: YFR019W [Komagataella_pastoris@Seq_1461]
   Evidence: PMID 22345606

20. phosphatidylinositol 3-kinase (1-16:0, 2-18:1), vacuolar membrane, EC 2.7.1.137, 2.7.11.1
   ATP + 1-phosphatidyl-1D-myo-inositol (1-16:0, 2-18:1) -> H+ + ADP + 1-phosphatidyl-1D-myo-inositol 3-phosphate (1-16:0, 2-18:1)  (vacuolar membrane)
   Genes: YBR097W [Komagataella_pastoris@Seq_3819] and YLR240W [Komagataella_pastoris@Seq_818]
   Evidence: PMID 22345606

21. PI 3-P 5-kinase (1-16:0, 2-18:1), vacuolar membrane, EC 2.7.1.150
   ATP + 1-phosphatidyl-1D-myo-inositol 3-phosphate (1-16:0, 2-18:1) -> H+ + ADP + 1-phosphatidyl-1D-myo-inositol 3,5-bisphosphate (1-16:0, 2-18:1)  (vacuolar membrane)
   Genes: YFR019W [Komagataella_pastoris@Seq_1461]
   Evidence: PMID 22345606

22. phosphatidylinositol 3-kinase (1-16:1, 2-18:1), vacuolar membrane, EC 2.7.1.137, 2.7.11.1
   ATP + 1-phosphatidyl-1D-myo-inositol (1-16:1, 2-18:1) -> H+ + ADP + 1-phosphatidyl-1D-myo-inositol 3-phosphate (1-16:1, 2-18:1)  (vacuolar membrane)
   Genes: YBR097W [Komagataella_pastoris@Seq_3819] and YLR240W [Komagataella_pastoris@Seq_818]
   Evidence: PMID 22345606

23. PI 3-P 5-kinase (1-16:1, 2-18:1), vacuolar membrane, EC 2.7.1.150
   ATP + 1-phosphatidyl-1D-myo-inositol 3-phosphate (1-16:1, 2-18:1) -> H+ + ADP + 1-phosphatidyl-1D-myo-inositol 3,5-bisphosphate (1-16:1, 2-18:1)  (vacuolar membrane)
   Genes: YFR019W [Komagataella_pastoris@Seq_1461]
   Evidence: PMID 22345606

24. phosphatidylinositol 3-kinase (1-18:0, 2-18:1), vacuolar membrane, EC 2.7.1.137, 2.7.11.1
   ATP + 1-phosphatidyl-1D-myo-inositol (1-18:0, 2-18:1) -> H+ + ADP + 1-phosphatidyl-1D-myo-inositol 3-phosphate (1-18:0, 2-18:1)  (vacuolar membrane)
   Genes: YBR097W [Komagataella_pastoris@Seq_3819] and YLR240W [Komagataella_pastoris@Seq_818]
   Evidence: PMID 22345606

25. PI 3-P 5-kinase (1-18:0, 2-18:1), vacuolar membrane, EC 2.7.1.150
   ATP + 1-phosphatidyl-1D-myo-inositol 3-phosphate (1-18:0, 2-18:1) -> H+ + ADP + 1-phosphatidyl-1D-myo-inositol 3,5-bisphosphate (1-18:0, 2-18:1)  (vacuolar membrane)
   Genes: YFR019W [Komagataella_pastoris@Seq_1461]
   Evidence: PMID 22345606

26. phosphatidylinositol 3-kinase (1-18:1, 2-18:1), vacuolar membrane, EC 2.7.1.137, 2.7.11.1
   ATP + 1-phosphatidyl-1D-myo-inositol (1-18:1, 2-18:1) -> H+ + ADP + 1-phosphatidyl-1D-myo-inositol 3-phosphate (1-18:1, 2-18:1)  (vacuolar membrane)
   Genes: YBR097W [Komagataella_pastoris@Seq_3819] and YLR240W [Komagataella_pastoris@Seq_818]
   Evidence: PMID 22345606

27. PI 3-P 5-kinase (1-18:1, 2-18:1), vacuolar membrane, EC 2.7.1.150
   ATP + 1-phosphatidyl-1D-myo-inositol 3-phosphate (1-18:1, 2-18:1) -> H+ + ADP + 1-phosphatidyl-1D-myo-inositol 3,5-bisphosphate (1-18:1, 2-18:1)  (vacuolar membrane)
   Genes: YFR019W [Komagataella_pastoris@Seq_1461]
   Evidence: PMID 22345606

28. PI 4-P 5-kinase (1-16:0, 2-16:1), nucleus, EC 2.7.1.68
   ATP + 1-phosphatidyl-1D-myo-inositol 4-phosphate (1-16:0, 2-16:1) -> ADP + H+ + 1-phosphatidyl-1D-myo-inositol 4,5-bisphosphate (1-16:0, 2-16:1)  (nucleus)
   Genes: YDR208W [Komagataella_pastoris@Seq_833]
   Evidence: PMID 22345606

29. PI 4,5-P2 phospholipase C (1-16:0, 2-16:1), nucleus, EC 3.1.4.11
   H2O + 1-phosphatidyl-1D-myo-inositol 4,5-bisphosphate (1-16:0, 2-16:1) -> 1D-myo-inositol 1,4,5-trisphosphate + H+ + diglyceride (1-16:0, 2-16:1)  (nucleus)
   Genes: YPL268W [Komagataella_pastoris@Seq_4006]
   Evidence: PMID 17382260

30. inositol-1,4,5-triphosphate 6-kinase, nucleus, EC 2.7.1.151
   1D-myo-inositol 1,4,5-trisphosphate + ATP + H+ -> 1D-myo-inositol 1,4,5,6-tetrakisphosphate + ADP  (nucleus)
   Genes: YDR173C [Komagataella_pastoris@Seq_1092]
   Evidence: PMID 11956213
   KEGG R05800; MetaNetX MNXR109847

31. inositol-1,4,5,6- tetrakisphosphate 3-kinase, nucleus, EC 2.7.1.151
   1D-myo-inositol 1,4,5,6-tetrakisphosphate + ATP + H+ -> ADP + myo-inositol 1,3,4,5,6-pentakisphosphate  (nucleus)
   Genes: YDR173C [Komagataella_pastoris@Seq_1092]
   Evidence: PMID 11956213
   KEGG R05801; MetaNetX MNXR109848

32. inositol-1,3,4,5,6-pentakisphosphate 2-kinase, EC 2.7.1.158
   ATP + H+ + myo-inositol 1,3,4,5,6-pentakisphosphate -> ADP + myo-inositol hexakisphosphate  (nucleus)
   Genes: YDR315C [Komagataella_pastoris@Seq_1310]
   Evidence: PMID 10960485
   KEGG R05202; MetaNetX MNXR109392

33. inositol-1,4,5-trisphosphate 3-kinase, nucleus, EC 2.7.1.151
   1D-myo-inositol 1,4,5-trisphosphate + ATP + H+ -> 1D-myo-inositol 1,3,4,5-tetrakisphosphate + ADP  (nucleus)
   Genes: YDR173C [Komagataella_pastoris@Seq_1092]
   Evidence: PMID 11956213
   KEGG R03433; MetaNetX MNXR108166

34. inositol-1,3,4,5-triphosphate 6-kinase, nucleus, EC 2.7.1.151
   1D-myo-inositol 1,3,4,5-tetrakisphosphate + ATP + H+ -> ADP + myo-inositol 1,3,4,5,6-pentakisphosphate  (nucleus)
   Genes: YDR173C [Komagataella_pastoris@Seq_1092]
   Evidence: PMID 11956213
   MetaNetX MNXR114260

35. PI 4-P 5-kinase (1-16:1, 2-16:1), nucleus, EC 2.7.1.68
   ATP + 1-phosphatidyl-1D-myo-inositol 4-phosphate (1-16:1, 2-16:1) -> ADP + H+ + 1-phosphatidyl-1D-myo-inositol 4,5-bisphosphate (1-16:1, 2-16:1)  (nucleus)
   Genes: YDR208W [Komagataella_pastoris@Seq_833]
   Evidence: PMID 22345606

36. PI 4,5-P2 phospholipase C (1-16:1, 2-16:1), nucleus, EC 3.1.4.11
   H2O + 1-phosphatidyl-1D-myo-inositol 4,5-bisphosphate (1-16:1, 2-16:1) -> 1D-myo-inositol 1,4,5-trisphosphate + H+ + diglyceride (1-16:1, 2-16:1)  (nucleus)
   Genes: YPL268W [Komagataella_pastoris@Seq_4006]
   Evidence: PMID 17382260

37. PI 4-P 5-kinase (1-18:0, 2-16:1), nucleus, EC 2.7.1.68
   ATP + 1-phosphatidyl-1D-myo-inositol 4-phosphate (1-18:0, 2-16:1) -> ADP + H+ + 1-phosphatidyl-1D-myo-inositol 4,5-bisphosphate (1-18:0, 2-16:1)  (nucleus)
   Genes: YDR208W [Komagataella_pastoris@Seq_833]
   Evidence: PMID 22345606

38. PI 4,5-P2 phospholipase C (1-18:0, 2-16:1), nucleus, EC 3.1.4.11
   H2O + 1-phosphatidyl-1D-myo-inositol 4,5-bisphosphate (1-18:0, 2-16:1) -> 1D-myo-inositol 1,4,5-trisphosphate + H+ + diglyceride (1-18:0, 2-16:1)  (nucleus)
   Genes: YPL268W [Komagataella_pastoris@Seq_4006]
   Evidence: PMID 17382260

39. PI 4-P 5-kinase (1-18:1, 2-16:1), nucleus, EC 2.7.1.68
   ATP + 1-phosphatidyl-1D-myo-inositol 4-phosphate (1-18:1, 2-16:1) -> ADP + H+ + 1-phosphatidyl-1D-myo-inositol 4,5-bisphosphate (1-18:1, 2-16:1)  (nucleus)
   Genes: YDR208W [Komagataella_pastoris@Seq_833]
   Evidence: PMID 22345606

40. PI 4,5-P2 phospholipase C (1-18:1, 2-16:1), nucleus, EC 3.1.4.11
   H2O + 1-phosphatidyl-1D-myo-inositol 4,5-bisphosphate (1-18:1, 2-16:1) -> 1D-myo-inositol 1,4,5-trisphosphate + H+ + diglyceride (1-18:1, 2-16:1)  (nucleus)
   Genes: YPL268W [Komagataella_pastoris@Seq_4006]
   Evidence: PMID 17382260

41. PI 4-P 5-kinase (1-16:0, 2-18:1), nucleus, EC 2.7.1.68
   ATP + 1-phosphatidyl-1D-myo-inositol 4-phosphate (1-16:0, 2-18:1) -> ADP + H+ + 1-phosphatidyl-1D-myo-inositol 4,5-bisphosphate (1-16:0, 2-18:1)  (nucleus)
   Genes: YDR208W [Komagataella_pastoris@Seq_833]
   Evidence: PMID 22345606

42. PI 4,5-P2 phospholipase C (1-16:0, 2-18:1), nucleus, EC 3.1.4.11
   H2O + 1-phosphatidyl-1D-myo-inositol 4,5-bisphosphate (1-16:0, 2-18:1) -> 1D-myo-inositol 1,4,5-trisphosphate + H+ + diglyceride (1-16:0, 2-18:1)  (nucleus)
   Genes: YPL268W [Komagataella_pastoris@Seq_4006]
   Evidence: PMID 17382260

43. PI 4-P 5-kinase (1-16:1, 2-18:1), nucleus, EC 2.7.1.68
   ATP + 1-phosphatidyl-1D-myo-inositol 4-phosphate (1-16:1, 2-18:1) -> ADP + H+ + 1-phosphatidyl-1D-myo-inositol 4,5-bisphosphate (1-16:1, 2-18:1)  (nucleus)
   Genes: YDR208W [Komagataella_pastoris@Seq_833]
   Evidence: PMID 22345606

44. PI 4,5-P2 phospholipase C (1-16:1, 2-18:1), nucleus, EC 3.1.4.11
   H2O + 1-phosphatidyl-1D-myo-inositol 4,5-bisphosphate (1-16:1, 2-18:1) -> 1D-myo-inositol 1,4,5-trisphosphate + H+ + diglyceride (1-16:1, 2-18:1)  (nucleus)
   Genes: YPL268W [Komagataella_pastoris@Seq_4006]
   Evidence: PMID 17382260

45. PI 4-P 5-kinase (1-18:0, 2-18:1), nucleus, EC 2.7.1.68
   ATP + 1-phosphatidyl-1D-myo-inositol 4-phosphate (1-18:0, 2-18:1) -> ADP + H+ + 1-phosphatidyl-1D-myo-inositol 4,5-bisphosphate (1-18:0, 2-18:1)  (nucleus)
   Genes: YDR208W [Komagataella_pastoris@Seq_833]
   Evidence: PMID 22345606

46. PI 4,5-P2 phospholipase C (1-18:0, 2-18:1), nucleus, EC 3.1.4.11
   H2O + 1-phosphatidyl-1D-myo-inositol 4,5-bisphosphate (1-18:0, 2-18:1) -> 1D-myo-inositol 1,4,5-trisphosphate + H+ + diglyceride (1-18:0, 2-18:1)  (nucleus)
   Genes: YPL268W [Komagataella_pastoris@Seq_4006]
   Evidence: PMID 17382260

47. PI 4-P 5-kinase (1-18:1, 2-18:1), nucleus, EC 2.7.1.68
   ATP + 1-phosphatidyl-1D-myo-inositol 4-phosphate (1-18:1, 2-18:1) -> ADP + H+ + 1-phosphatidyl-1D-myo-inositol 4,5-bisphosphate (1-18:1, 2-18:1)  (nucleus)
   Genes: YDR208W [Komagataella_pastoris@Seq_833]
   Evidence: PMID 22345606

48. PI 4,5-P2 phospholipase C (1-18:1, 2-18:1), nucleus, EC 3.1.4.11
   H2O + 1-phosphatidyl-1D-myo-inositol 4,5-bisphosphate (1-18:1, 2-18:1) -> 1D-myo-inositol 1,4,5-trisphosphate + H+ + diglyceride (1-18:1, 2-18:1)  (nucleus)
   Genes: YPL268W [Komagataella_pastoris@Seq_4006]
   Evidence: PMID 17382260

49. PI 4,5-P2 phospholipase C (1-16:0, 2-16:1), cytoplasm, EC 3.1.4.11
   H2O + 1-phosphatidyl-1D-myo-inositol 4,5-bisphosphate (1-16:0, 2-16:1) -> H+ + diglyceride (1-16:0, 2-16:1) + 1D-myo-inositol 1,4,5-trisphosphate  (cytoplasm)
   Genes: YPL268W [Komagataella_pastoris@Seq_4006]
   Evidence: PMID 17382260

50. PI 4,5-P2 phospholipase C (1-16:1, 2-16:1), cytoplasm, EC 3.1.4.11
   H2O + 1-phosphatidyl-1D-myo-inositol 4,5-bisphosphate (1-16:1, 2-16:1) -> H+ + 1D-myo-inositol 1,4,5-trisphosphate + diglyceride (1-16:1, 2-16:1)  (cytoplasm)
   Genes: YPL268W [Komagataella_pastoris@Seq_4006]
   Evidence: PMID 17382260

51. PI 4,5-P2 phospholipase C (1-18:0, 2-16:1), cytoplasm, EC 3.1.4.11
   H2O + 1-phosphatidyl-1D-myo-inositol 4,5-bisphosphate (1-18:0, 2-16:1) -> H+ + 1D-myo-inositol 1,4,5-trisphosphate + diglyceride (1-18:0, 2-16:1)  (cytoplasm)
   Genes: YPL268W [Komagataella_pastoris@Seq_4006]
   Evidence: PMID 17382260

52. PI 4,5-P2 phospholipase C (1-18:1, 2-16:1), cytoplasm, EC 3.1.4.11
   H2O + 1-phosphatidyl-1D-myo-inositol 4,5-bisphosphate (1-18:1, 2-16:1) -> H+ + 1D-myo-inositol 1,4,5-trisphosphate + diglyceride (1-18:1, 2-16:1)  (cytoplasm)
   Genes: YPL268W [Komagataella_pastoris@Seq_4006]
   Evidence: PMID 17382260

53. PI 4,5-P2 phospholipase C (1-16:0, 2-18:1), cytoplasm, EC 3.1.4.11
   H2O + 1-phosphatidyl-1D-myo-inositol 4,5-bisphosphate (1-16:0, 2-18:1) -> H+ + 1D-myo-inositol 1,4,5-trisphosphate + diglyceride (1-16:0, 2-18:1)  (cytoplasm)
   Genes: YPL268W [Komagataella_pastoris@Seq_4006]
   Evidence: PMID 17382260

54. PI 4,5-P2 phospholipase C (1-16:1, 2-18:1), cytoplasm, EC 3.1.4.11
   H2O + 1-phosphatidyl-1D-myo-inositol 4,5-bisphosphate (1-16:1, 2-18:1) -> H+ + 1D-myo-inositol 1,4,5-trisphosphate + diglyceride (1-16:1, 2-18:1)  (cytoplasm)
   Genes: YPL268W [Komagataella_pastoris@Seq_4006]
   Evidence: PMID 17382260

55. PI 4,5-P2 phospholipase C (1-18:0, 2-18:1), cytoplasm, EC 3.1.4.11
   H2O + 1-phosphatidyl-1D-myo-inositol 4,5-bisphosphate (1-18:0, 2-18:1) -> H+ + 1D-myo-inositol 1,4,5-trisphosphate + diglyceride (1-18:0, 2-18:1)  (cytoplasm)
   Genes: YPL268W [Komagataella_pastoris@Seq_4006]
   Evidence: PMID 17382260

56. PI 4,5-P2 phospholipase C (1-18:1, 2-18:1), cytoplasm, EC 3.1.4.11
   H2O + 1-phosphatidyl-1D-myo-inositol 4,5-bisphosphate (1-18:1, 2-18:1) -> H+ + 1D-myo-inositol 1,4,5-trisphosphate + diglyceride (1-18:1, 2-18:1)  (cytoplasm)
   Genes: YPL268W [Komagataella_pastoris@Seq_4006]
   Evidence: PMID 17382260

57. PI 3-P phosphatase (1-16:0, 2-16:1), ER membrane, EC 3.1.3.-
   H2O + 1-phosphatidyl-1D-myo-inositol 3-phosphate (1-16:0, 2-16:1) -> phosphate + 1-phosphatidyl-1D-myo-inositol (1-16:0, 2-16:1)  (endoplasmic reticulum membrane)
   Genes: YKL212W [Komagataella_pastoris@Seq_1204]
   Evidence: PMID 22345606

58. PI 3-P phosphatase (1-16:1, 2-16:1), ER membrane, EC 3.1.3.-
   H2O + 1-phosphatidyl-1D-myo-inositol 3-phosphate (1-16:1, 2-16:1) -> phosphate + 1-phosphatidyl-1D-myo-inositol (1-16:1, 2-16:1)  (endoplasmic reticulum membrane)
   Genes: YKL212W [Komagataella_pastoris@Seq_1204]
   Evidence: PMID 22345606

59. PI 3-P phosphatase (1-18:0, 2-16:1), ER membrane, EC 3.1.3.-
   H2O + 1-phosphatidyl-1D-myo-inositol 3-phosphate (1-18:0, 2-16:1) -> phosphate + 1-phosphatidyl-1D-myo-inositol (1-18:0, 2-16:1)  (endoplasmic reticulum membrane)
   Genes: YKL212W [Komagataella_pastoris@Seq_1204]
   Evidence: PMID 22345606

60. PI 3-P phosphatase (1-18:1, 2-16:1), ER membrane, EC 3.1.3.-
   H2O + 1-phosphatidyl-1D-myo-inositol 3-phosphate (1-18:1, 2-16:1) -> phosphate + 1-phosphatidyl-1D-myo-inositol (1-18:1, 2-16:1)  (endoplasmic reticulum membrane)
   Genes: YKL212W [Komagataella_pastoris@Seq_1204]
   Evidence: PMID 22345606

61. PI 3-P phosphatase (1-16:0, 2-18:1), ER membrane, EC 3.1.3.-
   H2O + 1-phosphatidyl-1D-myo-inositol 3-phosphate (1-16:0, 2-18:1) -> phosphate + 1-phosphatidyl-1D-myo-inositol (1-16:0, 2-18:1)  (endoplasmic reticulum membrane)
   Genes: YKL212W [Komagataella_pastoris@Seq_1204]
   Evidence: PMID 22345606

62. PI 3-P phosphatase (1-16:1, 2-18:1), ER membrane, EC 3.1.3.-
   H2O + 1-phosphatidyl-1D-myo-inositol 3-phosphate (1-16:1, 2-18:1) -> phosphate + 1-phosphatidyl-1D-myo-inositol (1-16:1, 2-18:1)  (endoplasmic reticulum membrane)
   Genes: YKL212W [Komagataella_pastoris@Seq_1204]
   Evidence: PMID 22345606

63. PI 3-P phosphatase (1-18:0, 2-18:1), ER membrane, EC 3.1.3.-
   H2O + 1-phosphatidyl-1D-myo-inositol 3-phosphate (1-18:0, 2-18:1) -> phosphate + 1-phosphatidyl-1D-myo-inositol (1-18:0, 2-18:1)  (endoplasmic reticulum membrane)
   Genes: YKL212W [Komagataella_pastoris@Seq_1204]
   Evidence: PMID 22345606

64. PI 3-P phosphatase (1-18:1, 2-18:1), ER membrane, EC 3.1.3.-
   H2O + 1-phosphatidyl-1D-myo-inositol 3-phosphate (1-18:1, 2-18:1) -> phosphate + 1-phosphatidyl-1D-myo-inositol (1-18:1, 2-18:1)  (endoplasmic reticulum membrane)
   Genes: YKL212W [Komagataella_pastoris@Seq_1204]
   Evidence: PMID 22345606

65. PI 3-P phosphatase (1-16:0, 2-16:1), Golgi membrane, EC 3.1.3.-
   H2O + 1-phosphatidyl-1D-myo-inositol 3-phosphate (1-16:0, 2-16:1) -> phosphate + 1-phosphatidyl-1D-myo-inositol (1-16:0, 2-16:1)  (Golgi membrane)
   Genes: YKL212W [Komagataella_pastoris@Seq_1204]
   Evidence: PMID 22345606

66. PI 3-P phosphatase (1-16:1, 2-16:1), Golgi membrane, EC 3.1.3.-
   H2O + 1-phosphatidyl-1D-myo-inositol 3-phosphate (1-16:1, 2-16:1) -> phosphate + 1-phosphatidyl-1D-myo-inositol (1-16:1, 2-16:1)  (Golgi membrane)
   Genes: YKL212W [Komagataella_pastoris@Seq_1204]
   Evidence: PMID 22345606

67. PI 3-P phosphatase (1-18:0, 2-16:1), Golgi membrane, EC 3.1.3.-
   H2O + 1-phosphatidyl-1D-myo-inositol 3-phosphate (1-18:0, 2-16:1) -> phosphate + 1-phosphatidyl-1D-myo-inositol (1-18:0, 2-16:1)  (Golgi membrane)
   Genes: YKL212W [Komagataella_pastoris@Seq_1204]
   Evidence: PMID 22345606

68. PI 3-P phosphatase (1-18:1, 2-16:1), Golgi membrane, EC 3.1.3.-
   H2O + 1-phosphatidyl-1D-myo-inositol 3-phosphate (1-18:1, 2-16:1) -> phosphate + 1-phosphatidyl-1D-myo-inositol (1-18:1, 2-16:1)  (Golgi membrane)
   Genes: YKL212W [Komagataella_pastoris@Seq_1204]
   Evidence: PMID 22345606

69. PI 3-P phosphatase (1-16:0, 2-18:1), Golgi membrane, EC 3.1.3.-
   H2O + 1-phosphatidyl-1D-myo-inositol 3-phosphate (1-16:0, 2-18:1) -> phosphate + 1-phosphatidyl-1D-myo-inositol (1-16:0, 2-18:1)  (Golgi membrane)
   Genes: YKL212W [Komagataella_pastoris@Seq_1204]
   Evidence: PMID 22345606

70. PI 3-P phosphatase (1-16:1, 2-18:1), Golgi membrane, EC 3.1.3.-
   H2O + 1-phosphatidyl-1D-myo-inositol 3-phosphate (1-16:1, 2-18:1) -> phosphate + 1-phosphatidyl-1D-myo-inositol (1-16:1, 2-18:1)  (Golgi membrane)
   Genes: YKL212W [Komagataella_pastoris@Seq_1204]
   Evidence: PMID 22345606

71. PI 3-P phosphatase (1-18:0, 2-18:1), Golgi membrane, EC 3.1.3.-
   H2O + 1-phosphatidyl-1D-myo-inositol 3-phosphate (1-18:0, 2-18:1) -> phosphate + 1-phosphatidyl-1D-myo-inositol (1-18:0, 2-18:1)  (Golgi membrane)
   Genes: YKL212W [Komagataella_pastoris@Seq_1204]
   Evidence: PMID 22345606

72. PI 3-P phosphatase (1-18:1, 2-18:1), Golgi membrane, EC 3.1.3.-
   H2O + 1-phosphatidyl-1D-myo-inositol 3-phosphate (1-18:1, 2-18:1) -> phosphate + 1-phosphatidyl-1D-myo-inositol (1-18:1, 2-18:1)  (Golgi membrane)
   Genes: YKL212W [Komagataella_pastoris@Seq_1204]
   Evidence: PMID 22345606

73. PI 4-P phosphatase (1-16:0, 2-16:1), Golgi membrane, EC 3.1.3.-
   H2O + 1-phosphatidyl-1D-myo-inositol 4-phosphate (1-16:0, 2-16:1) -> phosphate + 1-phosphatidyl-1D-myo-inositol (1-16:0, 2-16:1)  (Golgi membrane)
   Genes: YKL212W [Komagataella_pastoris@Seq_1204]
   Evidence: PMID 22345606

74. PI 4-P phosphatase (1-16:1, 2-16:1), Golgi membrane, EC 3.1.3.-
   H2O + 1-phosphatidyl-1D-myo-inositol 4-phosphate (1-16:1, 2-16:1) -> phosphate + 1-phosphatidyl-1D-myo-inositol (1-16:1, 2-16:1)  (Golgi membrane)
   Genes: YKL212W [Komagataella_pastoris@Seq_1204]
   Evidence: PMID 22345606

75. PI 4-P phosphatase (1-18:0, 2-16:1), Golgi membrane, EC 3.1.3.-
   H2O + 1-phosphatidyl-1D-myo-inositol 4-phosphate (1-18:0, 2-16:1) -> phosphate + 1-phosphatidyl-1D-myo-inositol (1-18:0, 2-16:1)  (Golgi membrane)
   Genes: YKL212W [Komagataella_pastoris@Seq_1204]
   Evidence: PMID 22345606

76. PI 4-P phosphatase (1-18:1, 2-16:1), Golgi membrane, EC 3.1.3.-
   H2O + 1-phosphatidyl-1D-myo-inositol 4-phosphate (1-18:1, 2-16:1) -> phosphate + 1-phosphatidyl-1D-myo-inositol (1-18:1, 2-16:1)  (Golgi membrane)
   Genes: YKL212W [Komagataella_pastoris@Seq_1204]
   Evidence: PMID 22345606

77. PI 4-P phosphatase (1-16:0, 2-18:1), Golgi membrane, EC 3.1.3.-
   H2O + 1-phosphatidyl-1D-myo-inositol 4-phosphate (1-16:0, 2-18:1) -> phosphate + 1-phosphatidyl-1D-myo-inositol (1-16:0, 2-18:1)  (Golgi membrane)
   Genes: YKL212W [Komagataella_pastoris@Seq_1204]
   Evidence: PMID 22345606

78. PI 4-P phosphatase (1-16:1, 2-18:1), Golgi membrane, EC 3.1.3.-
   H2O + 1-phosphatidyl-1D-myo-inositol 4-phosphate (1-16:1, 2-18:1) -> phosphate + 1-phosphatidyl-1D-myo-inositol (1-16:1, 2-18:1)  (Golgi membrane)
   Genes: YKL212W [Komagataella_pastoris@Seq_1204]
   Evidence: PMID 22345606

79. PI 4-P phosphatase (1-18:0, 2-18:1), Golgi membrane, EC 3.1.3.-
   H2O + 1-phosphatidyl-1D-myo-inositol 4-phosphate (1-18:0, 2-18:1) -> phosphate + 1-phosphatidyl-1D-myo-inositol (1-18:0, 2-18:1)  (Golgi membrane)
   Genes: YKL212W [Komagataella_pastoris@Seq_1204]
   Evidence: PMID 22345606

80. PI 4-P phosphatase (1-18:1, 2-18:1), Golgi membrane, EC 3.1.3.-
   H2O + 1-phosphatidyl-1D-myo-inositol 4-phosphate (1-18:1, 2-18:1) -> phosphate + 1-phosphatidyl-1D-myo-inositol (1-18:1, 2-18:1)  (Golgi membrane)
   Genes: YKL212W [Komagataella_pastoris@Seq_1204]
   Evidence: PMID 22345606

81. PI 3,5-P2 phosphatase (1-16:0, 2-16:1), cell envelope, EC 3.1.3.-, 3.1.3.36
   H2O + 1-phosphatidyl-1D-myo-inositol 3,5-bisphosphate (1-16:0, 2-16:1) -> 1-phosphatidyl-1D-myo-inositol 3-phosphate (1-16:0, 2-16:1) + phosphate  (cell envelope)
   Genes: YNL106C [Komagataella_pastoris@Seq_1625] or YNL106C [Komagataella_pastoris@Seq_3047]
   Evidence: PMID 22345606

82. PI 3-P phosphatase (1-16:0, 2-16:1), cell envelope, EC 3.1.3.-, 3.1.3.36
   H2O + 1-phosphatidyl-1D-myo-inositol 3-phosphate (1-16:0, 2-16:1) -> 1-phosphatidyl-1D-myo-inositol (1-16:0, 2-16:1) + phosphate  (cell envelope)
   Genes: YNL106C [Komagataella_pastoris@Seq_1625] or YNL106C [Komagataella_pastoris@Seq_3047]
   Evidence: PMID 22345606

83. phosphatidylinositol 4-kinase (1-16:0, 2-16:1), cell envelope, EC 2.7.1.67
   ATP + 1-phosphatidyl-1D-myo-inositol (1-16:0, 2-16:1) -> H+ + ADP + 1-phosphatidyl-1D-myo-inositol 4-phosphate (1-16:0, 2-16:1)  (cell envelope)
   Genes: YJL100W [Komagataella_pastoris@Seq_6] or YLR305C [Komagataella_pastoris@Seq_2696]
   Evidence: PMID 22345606

84. PI 4-P 5-kinase (1-16:0, 2-16:1), cell envelope, EC 2.7.1.68
   ATP + 1-phosphatidyl-1D-myo-inositol 4-phosphate (1-16:0, 2-16:1) -> H+ + ADP + 1-phosphatidyl-1D-myo-inositol 4,5-bisphosphate (1-16:0, 2-16:1)  (cell envelope)
   Genes: YDR208W [Komagataella_pastoris@Seq_833]
   Evidence: PMID 22345606

85. PI 4,5-P2 phosphatase (1-16:0, 2-16:1), cell envelope, EC 3.1.3.-, 3.1.3.36
   1-phosphatidyl-1D-myo-inositol 4,5-bisphosphate (1-16:0, 2-16:1) + H2O -> 1-phosphatidyl-1D-myo-inositol 4-phosphate (1-16:0, 2-16:1) + phosphate  (cell envelope)
   Genes: YNL106C [Komagataella_pastoris@Seq_1625] or YNL106C [Komagataella_pastoris@Seq_3047]
   Evidence: PMID 22345606

86. PI 4-P phosphatase (1-16:0, 2-16:1), cell envelope, EC 3.1.3.-, 3.1.3.36
   1-phosphatidyl-1D-myo-inositol 4-phosphate (1-16:0, 2-16:1) + H2O -> 1-phosphatidyl-1D-myo-inositol (1-16:0, 2-16:1) + phosphate  (cell envelope)
   Genes: YNL106C [Komagataella_pastoris@Seq_1625] or YNL106C [Komagataella_pastoris@Seq_3047]
   Evidence: PMID 22345606

87. PI 3,5-P2 phosphatase (1-16:1, 2-16:1), cell envelope, EC 3.1.3.-, 3.1.3.36
   H2O + 1-phosphatidyl-1D-myo-inositol 3,5-bisphosphate (1-16:1, 2-16:1) -> phosphate + 1-phosphatidyl-1D-myo-inositol 3-phosphate (1-16:1, 2-16:1)  (cell envelope)
   Genes: YNL106C [Komagataella_pastoris@Seq_1625] or YNL106C [Komagataella_pastoris@Seq_3047]
   Evidence: PMID 22345606

88. PI 3-P phosphatase (1-16:1, 2-16:1), cell envelope, EC 3.1.3.-, 3.1.3.36
   H2O + 1-phosphatidyl-1D-myo-inositol 3-phosphate (1-16:1, 2-16:1) -> 1-phosphatidyl-1D-myo-inositol (1-16:1, 2-16:1) + phosphate  (cell envelope)
   Genes: YNL106C [Komagataella_pastoris@Seq_1625] or YNL106C [Komagataella_pastoris@Seq_3047]
   Evidence: PMID 22345606

89. phosphatidylinositol 4-kinase (1-16:1, 2-16:1), cell envelope, EC 2.7.1.67
   ATP + 1-phosphatidyl-1D-myo-inositol (1-16:1, 2-16:1) -> H+ + ADP + 1-phosphatidyl-1D-myo-inositol 4-phosphate (1-16:1, 2-16:1)  (cell envelope)
   Genes: YJL100W [Komagataella_pastoris@Seq_6] or YLR305C [Komagataella_pastoris@Seq_2696]
   Evidence: PMID 22345606

90. PI 4-P 5-kinase (1-16:1, 2-16:1), cell envelope, EC 2.7.1.68
   ATP + 1-phosphatidyl-1D-myo-inositol 4-phosphate (1-16:1, 2-16:1) -> H+ + ADP + 1-phosphatidyl-1D-myo-inositol 4,5-bisphosphate (1-16:1, 2-16:1)  (cell envelope)
   Genes: YDR208W [Komagataella_pastoris@Seq_833]
   Evidence: PMID 22345606

91. PI 4,5-P2 phosphatase (1-16:1, 2-16:1), cell envelope, EC 3.1.3.-, 3.1.3.36
   1-phosphatidyl-1D-myo-inositol 4,5-bisphosphate (1-16:1, 2-16:1) + H2O -> 1-phosphatidyl-1D-myo-inositol 4-phosphate (1-16:1, 2-16:1) + phosphate  (cell envelope)
   Genes: YNL106C [Komagataella_pastoris@Seq_1625] or YNL106C [Komagataella_pastoris@Seq_3047]
   Evidence: PMID 22345606

92. PI 4-P phosphatase (1-16:1, 2-16:1), cell envelope, EC 3.1.3.-, 3.1.3.36
   1-phosphatidyl-1D-myo-inositol 4-phosphate (1-16:1, 2-16:1) + H2O -> 1-phosphatidyl-1D-myo-inositol (1-16:1, 2-16:1) + phosphate  (cell envelope)
   Genes: YNL106C [Komagataella_pastoris@Seq_1625] or YNL106C [Komagataella_pastoris@Seq_3047]
   Evidence: PMID 22345606

93. PI 3,5-P2 phosphatase (1-18:0, 2-16:1), cell envelope, EC 3.1.3.-, 3.1.3.36
   H2O + 1-phosphatidyl-1D-myo-inositol 3,5-bisphosphate (1-18:0, 2-16:1) -> phosphate + 1-phosphatidyl-1D-myo-inositol 3-phosphate (1-18:0, 2-16:1)  (cell envelope)
   Genes: YNL106C [Komagataella_pastoris@Seq_1625] or YNL106C [Komagataella_pastoris@Seq_3047]
   Evidence: PMID 22345606

94. PI 3-P phosphatase (1-18:0, 2-16:1), cell envelope, EC 3.1.3.-, 3.1.3.36
   H2O + 1-phosphatidyl-1D-myo-inositol 3-phosphate (1-18:0, 2-16:1) -> 1-phosphatidyl-1D-myo-inositol (1-18:0, 2-16:1) + phosphate  (cell envelope)
   Genes: YNL106C [Komagataella_pastoris@Seq_1625] or YNL106C [Komagataella_pastoris@Seq_3047]
   Evidence: PMID 22345606

Subsystem: Inositol phosphate metabolism